Cardiolipin Biosynthesis CL(22:5(4Z,7Z,10Z,13Z,16Z)/14:0/18:0/18:1(9Z)) (SMP0308314)

Organism: Mus musculus
Category: Metabolite Pathway / Metabolic

Description
Cardiolipin (CL) is an important component of the inner mitochondrial membrane where it constitutes about 20% of the total lipid composition. It is essential for the optimal function of numerous enzymes that are involved in mitochondrial energy metabolism (Wikipedia). Cardiolipin biosynthesis occurs mainly in the mitochondria, but there also exists an alternative synthesis route for CDP-diacylglycerol that takes place in the endoplasmic reticulum. This second route may supplement this pathway. All membrane-localized enzymes are coloured dark green in the image. First, dihydroxyacetone phosphate (or glycerone phosphate) from glycolysis is used by the cytosolic enzyme glycerol-3-phosphate dehydrogenase [NAD(+)] to synthesize sn-glycerol 3-phosphate. Second, the mitochondrial outer membrane enzyme glycerol-3-phosphate acyltransferase esterifies an acyl-group to the sn-1 position of sn-glycerol 3-phosphate to form 1-acyl-sn-glycerol 3-phosphate (lysophosphatidic acid or LPA). Third, the enzyme 1-acyl-sn-glycerol-3-phosphate acyltransferase converts LPA into phosphatidic acid (PA or 1,2-diacyl-sn-glycerol 3-phosphate) by esterifying an acyl-group to the sn-2 position of the glycerol backbone. PA is then transferred to the inner mitochondrial membrane to continue cardiolipin synthesis. Fourth, magnesium-dependent phosphatidate cytidylyltransferase catalyzes the conversion of PA into CDP-diacylglycerol. Fifth, CDP-diacylglycerol--glycerol-3-phosphate 3-phosphatidyltransferase synthesizes phosphatidylglycerophosphate (PGP). Sixth, phosphatidylglycerophosphatase and protein-tyrosine phosphatase dephosphorylates PGP to form phosphatidylglycerol (PG). Last, cardiolipin synthase catalyzes the synthesis of cardiolipin by transferring a phosphatidyl group from a second CDP-diacylglycerol to PG. It requires a divalent metal cation cofactor.

Reactions among these elements
1. Dihydroxyacetone phosphate + NADH => Glycerol 3-phosphate + NAD; catalysed by Glycerol-3-phosphate dehydrogenase [NAD(+)], cytoplasmic (Gpd1)
2. Osbondoyl-CoA + Glycerol 3-phosphate => Coenzyme A + LysoPA(22:5(4Z,7Z,10Z,13Z,16Z)/0:0); catalysed by Glycerol-3-phosphate acyltransferase (Gpam)

Proteins
Glycerol-3-phosphate dehydrogenase [NAD(+)], cytoplasmic (Gpd1, P13707); Glycerol-3-phosphate dehydrogenase [NAD(+)], cytoplasmic (Gpd1, Q5DTS5); 1-Acyl-sn-glycerol-3-phosphate acyltransferase epsilon (Agpat5, Q9D1E8); 1-acyl-sn-glycerol-3-phosphate acyltransferase epsilon (Agpat5, Q8CGN6); Phosphatidate cytidylyltransferase 2 (Cds2, Q99L43); Phosphatidate cytidylyltransferase 2 (Cds2, Q6NSU1); CDP-diacylglycerol--glycerol-3-phosphate 3-phosphatidyltransferase, mitochondrial (Pgs1, Q8BHF7); CDP-diacylglycerol--glycerol-3-phosphate 3-phosphatidyltransferase, mitochondrial (Pgs1, Q8R4R7); Phosphatidylglycerophosphatase and protein-tyrosine phosphatase 1 (Ptpmt1, Q66GT5); Phosphatidylglycerophosphatase and protein-tyrosine phosphatase 1 (Ptpmt1, Q9D622); Glycerol-3-phosphate acyltransferase; Cardiolipin synthase

Genes in the diagram
Gpam, Crls1

Metabolites
CDP-DG(18:0/18:1(9Z)); Coenzyme A; Cytidine monophosphate; Cytidine triphosphate; Dihydroxyacetone phosphate; Glycerol 3-phosphate; Hydrogen Ion; LysoPA(22:5(4Z,7Z,10Z,13Z,16Z)/0:0); NAD; NADH; Osbondoyl-CoA; PA(22:5(4Z,7Z,10Z,13Z,16Z)/14:0); PG(16:0/16:0); Phosphate; Pyrophosphate; Tetradecanoyl-CoA ; Water

References
PMID 3027100, PMID 3755721, PMID 3015943, PMID 1721057, PMID 16682971, PMID 16141072